Lactobacillus crispatus strain 240_LCRI (Tjmoutinho/Lactobacillus): Lysine biosynthesis
Organism: Lactobacillus crispatus
3 reactions.
The model file names no subsystems; reactions are grouped by the subsystem or pathway that their identifiers have in BiGG, VMH, KEGG or MetaCyc, so a group may be only a fragment of its pathway.

1. rxn03012 (rxn03012_c), EC 3.5.99.-
   L-2-Amino-6-oxopimelate => H2O + H+ + tetrahydrodipicolinate  (cytosol)

2. UDP-N-acetylmuramoyl-L-alanyl-D-glutamate:(L)-meso-2,6-diaminoheptanedioate gamma-ligase (ADP-forming) (rxn02011_c), EC 6.3.2.13
   ATP + meso-2,6-Diaminopimelate + UDP-N-acetylmuramoyl-L-alanyl-D-glutamate => ADP + Phosphate + H+ + UDP-N-acetylmuramoyl-L-alanyl-D-gamma-glutamyl-meso-2-6-diaminopimelate  (cytosol)

3. UDP-N-acetylmuramoyl-L-alanyl-D-glutamyl-meso-2,6-diaminoheptanedioate:D-alanyl-D-alanine ligase(ADP-forming) (rxn03164_c), EC 6.3.2.10, 6.3.2.15
   ATP + Ala-Ala + UDP-N-acetylmuramoyl-L-alanyl-D-gamma-glutamyl-meso-2-6-diaminopimelate => ADP + Phosphate + H+ + UDP-N-acetylmuramoyl-L-alanyl-D-glutamyl-6-carboxy-L-lysyl-D-alanyl- D-alanine  (cytosol)